# Cardiolipin Biosynthesis CL(i-15:0/a-17:0/i-21:0/24:0) (PW435935)

Organism: Mus musculus
Category: Metabolic
Propagated by homology from PW374949

## Reactions among these elements
1. Dihydroxyacetone phosphate + NADH => Glycerol 3-phosphate + NAD; catalyst: Glycerol-3-phosphate dehydrogenase [NAD(+)], cytoplasmic (Gpd1)
2. Isopentadecanoyl-CoA + Glycerol 3-phosphate => Coenzyme A + LysoPA(i-15:0/0:0); catalyst: Glycerol-3-phosphate acyltransferase

## Proteins
Glycerol-3-phosphate dehydrogenase [NAD(+)], cytoplasmic (Gpd1, P13707); Glycerol-3-phosphate dehydrogenase [NAD(+)], cytoplasmic (Gpd1, Q5DTS5); 1-Acyl-sn-glycerol-3-phosphate acyltransferase epsilon (Agpat5, Q9D1E8); 1-acyl-sn-glycerol-3-phosphate acyltransferase epsilon (Agpat5, Q8CGN6); Phosphatidate cytidylyltransferase 2 (Cds2, Q99L43); Phosphatidate cytidylyltransferase 2 (Cds2, Q6NSU1); CDP-diacylglycerol--glycerol-3-phosphate 3-phosphatidyltransferase, mitochondrial (Pgs1, Q8BHF7); CDP-diacylglycerol--glycerol-3-phosphate 3-phosphatidyltransferase, mitochondrial (Pgs1, Q8R4R7); Phosphatidylglycerophosphatase and protein-tyrosine phosphatase 1 (Ptpmt1, Q66GT5); Phosphatidylglycerophosphatase and protein-tyrosine phosphatase 1 (Ptpmt1, Q9D622); Glycerol-3-phosphate acyltransferase; Cardiolipin synthase

## Genes in the diagram
Gpam, Crls1

## Metabolites
Anteisoheptadecanoyl-CoA; CDP-DG(i-15:0/a-17:0); Coenzyme A; Cytidine monophosphate; Cytidine triphosphate; Dihydroxyacetone phosphate; Glycerol 3-phosphate; Hydrogen Ion; Isopentadecanoyl-CoA; LysoPA(i-15:0/0:0); NAD; NADH; PG(16:0/16:0); Phosphate; Pyrophosphate; Water

## Description
Cardiolipin (CL) is an important component of the inner mitochondrial membrane where it constitutes about 20% of the total lipid composition. It is essential for the optimal function of numerous enzymes that are involved in mitochondrial energy metabolism (Wikipedia). Cardiolipin biosynthesis occurs mainly in the mitochondria, but there also exists an alternative synthesis route for CDP-diacylglycerol that takes place in the endoplasmic reticulum. This second route may supplement this pathway. All membrane-localized enzymes are coloured dark green in the image. First, dihydroxyacetone phosphate (or glycerone phosphate) from glycolysis is used by the cytosolic enzyme glycerol-3-phosphate dehydrogenase [NAD(+)] to synthesize sn-glycerol 3-phosphate. Second, the mitochondrial outer membrane enzyme glycerol-3-phosphate acyltransferase esterifies an acyl-group to the sn-1 position of sn-glycerol 3-phosphate to form 1-acyl-sn-glycerol 3-phosphate (lysophosphatidic acid or LPA). Third, the enzyme 1-acyl-sn-glycerol-3-phosphate acyltransferase converts LPA into phosphatidic acid (PA or 1,2-diacyl-sn-glycerol 3-phosphate) by esterifying an acyl-group to the sn-2 position of the glycerol backbone. PA is then transferred to the inner mitochondrial membrane to continue cardiolipin synthesis. Fourth, magnesium-dependent phosphatidate cytidylyltransferase catalyzes the conversion of PA into CDP-diacylglycerol. Fifth, CDP-diacylglycerol--glycerol-3-phosphate 3-phosphatidyltransferase synthesizes phosphatidylglycerophosphate (PGP). Sixth, phosphatidylglycerophosphatase and protein-tyrosine phosphatase dephosphorylates PGP to form phosphatidylglycerol (PG). Last, cardiolipin synthase catalyzes the synthesis of cardiolipin by transferring a phosphatidyl group from a second CDP-diacylglycerol to PG. It requires a divalent metal cation cofactor.